Solanum_tuberosum_SEED_model (dengxiao01/model_contorl): Nitrogen metabolism
Organism: Solanum tuberosum
3 reactions and 2 genes.
The model file names no subsystems; reactions are grouped by the subsystem or pathway that their identifiers have in BiGG, VMH, KEGG or MetaCyc, so a group may be only a fragment of its pathway.

reaction | equation | compartment | EC | gene rule | PMID
rxn00102_c0: carbonate hydro lyase carbon dioxide forming | H+ + H2CO3 <-> H2O + CO2 | cytosol_0 | 4.2.1.1 | PGSC0003DMT400001297 | -
rxn00102_d0: carbonate hydro lyase carbon dioxide forming d0 | H+ + H2CO3 <-> H2O + CO2 | stroma_0 | 4.2.1.1 | PGSC0003DMT400001297 | -
rxn00571_c0: nitrite NAD plus oxidoreductase | NADH + H+ + Nitrate -> H2O + NAD + Nitrite | cytosol_0 | 1.6.6.1, 1.7.1.1, 1.7.1.2 | PGSC0003DMT400077648 | -